One subsystem of AGORA 1.03 Porphyromonas uenonis 60-3, a genome-scale metabolic model of Porphyromonas uenonis 60-3: 12 reactions and 11 genes.

1. 6-Phosphogluconolactonase, EC 3.1.1.31
   6-phospho-D-glucono-1,5-lactone + H2O -> 6-Phospho-D-gluconate + H+  (cytosol)
   Genes: 596327.3.peg.1152

2. Phosphopentomutase, EC 5.4.2, 5.4.2.2, 5.4.2.7
   alpha-D-Ribose 1-phosphate <-> alpha-D-Ribose 5-phosphate  (cytosol)
   Genes: g.2611.peg.1475

3. Phosphoribosylpyrophosphate Synthetase, EC 2.7.6.1
   ATP + alpha-D-Ribose 5-phosphate <-> AMP + H+ + 5-Phospho-alpha-D-ribose 1-diphosphate  (cytosol)
   Genes: g.2611.peg.1155

4. Ribose-5-Phosphate Isomerase, EC 5.3.1.6
   alpha-D-Ribose 5-phosphate <-> D-ribulose 5-phosphate(2-)  (cytosol)
   Genes: 596327.3.peg.645

5. Ribulose 5-Phosphate 3-Epimerase, EC 5.1.3.1
   D-ribulose 5-phosphate(2-) <-> D-xylulose 5-phosphate(2-)  (cytosol)
   Genes: ((g.2611.peg.877)) or ((g.2611.peg.301))

6. Transketolase, EC 2.2.1.1
   alpha-D-Ribose 5-phosphate + D-xylulose 5-phosphate(2-) <-> Glyceraldehyde 3-phosphate + Sedoheptulose 7-phosphate  (cytosol)
   Genes: 596327.3.peg.1125

7. 2-Deoxy-D-ribose-5-phosphate acetaldehyde-lyase
   2-deoxy-D-ribose 5-phosphate(2-) <-> acetaldehyde + Glyceraldehyde 3-phosphate  (cytosol)
   Genes: g.2611.peg.1135

8. Transaldolase, EC 2.2.1.2
   Glyceraldehyde 3-phosphate + Sedoheptulose 7-phosphate <-> D-Erythrose 4-phosphate + D-Fructose 6-phosphate  (cytosol)
   Genes: 596327.3.peg.99

9. Sedoheptulose 1,7-bisphosphate D-glyceraldehyde-3-phosphate-lyase, EC 4.1.2, 4.1.2.13
   Sedoheptulose 1,7-bisphosphate <-> Dihydroxyacetone phosphate + D-Erythrose 4-phosphate  (cytosol)
   Genes: g.2611.peg.901

10. Transketolase, EC 2.2.1.1
   D-Erythrose 4-phosphate + D-xylulose 5-phosphate(2-) <-> D-Fructose 6-phosphate + Glyceraldehyde 3-phosphate  (cytosol)
   Genes: 596327.3.peg.1125

11. ATPSedoheptulose 7-phosphate 1-phosphotransferase, EC 2.7.1, 2.7.1.11
   ATP + Sedoheptulose 7-phosphate -> ADP + H+ + Sedoheptulose 1,7-bisphosphate  (cytosol)
   Genes: g.2611.peg.1647

12. 2-Deoxy-D-Ribose 1-Phosphate 1, 5-Phosphomutase Ec:5.4.2.7
   2-Deoxy-D-ribose 1-phosphate <-> 2-deoxy-D-ribose 5-phosphate(2-)  (cytosol)
   Genes: g.2611.peg.1475

Genes: g.2611.peg.1135, g.2611.peg.901, g.2611.peg.1647, 596327.3.peg.1152, g.2611.peg.1475, g.2611.peg.1155, g.2611.peg.877, g.2611.peg.301, 596327.3.peg.645, 596327.3.peg.99, 596327.3.peg.1125

Subsystem: Pentose phosphate pathway